Pathway: ABC transporters - Corynebacterium pseudotuberculosis 31
KEGG pathway cop02010
Organism: Corynebacterium pseudotuberculosis 31 (Prokaryotes > Bacteria > Actinomycetota > Corynebacterium)
Genes are placed on KEGG's reference pathway by orthology. The organism may not use every step.
Class: Environmental Information Processing > Membrane transport

The ATP-binding cassette (ABC) transporters form one of the largest known protein families, and are widespread in bacteria, archaea, and eukaryotes. They couple ATP hydrolysis to active transport of a wide variety of substrates such as ions, sugars, lipids, sterols, peptides, proteins, and drugs. The structure of a prokaryotic ABC transporter usually consists of three components; typically two integral membrane proteins each having six transmembrane segments, two peripheral proteins that bind and hydrolyze ATP, and a periplasmic (or lipoprotein) substrate-binding protein. Many of the genes for the three components form operons as in fact observed in many bacterial and archaeal genomes. On the other hand, in a typical eukaryotic ABC transporter, the membrane spanning protein and the ATP-binding protein are fused, forming a multi-domain protein with the membrane-spanning domain (MSD) and the nucleotide-binding domain (NBD).

Interactions and regulation (reference wiring, genes placed by orthology):
- Orthophosphate is linked to the complex of CP31_09085 [pstB] + pstA + pstC + pstS (relation type not given).
- Lipopolysaccharide is linked to the complex of CP31_00640 [wzt] + CP31_00645 [wzm] (relation type not given).
- Hemine is linked to the complex of CP31_10790 [hrtA] + CP31_10795 [hrtB] (relation type not given).
- Fe3+ is linked to the complex of CP31_01225 [afuC] + CP31_01230 [afuB] + CP31_01235 [afuA] (relation type not given).
- Molybdate is linked to the complex of CP31_02165 [modC] + modA (relation type not given).
- L-Glutamate is linked to the complex of CP31_03610 [gluA] + CP31_03625 [gluD] + CP31_03620 [gluC] + CP31_03615 [gluB] (relation type not given).
- Maltose/Maltodextrin is linked to ugpC (relation type not given).
- Betaine/Choline/L-Proline is linked to the complex of CP31_00340 [opuA] + CP31_00330 [opuBD]/CP31_00335 [opuBD] + CP31_00555 [opuC] (relation type not given).
- Galactose oligosaccharide/Cyclomaltodextrin/Maltodextrin is linked to the complex of ugpC + CP31_02280 [ganQ] + CP31_02275 [ganP] + CP31_02270 [cycB] (relation type not given).
- Melibiose/Raffinose/Isomaltotriose is linked to ugpC (relation type not given).
- Mannitol/D-Sorbitol is linked to ugpC (relation type not given).
- D-Methionine is linked to the complex of CP31_02565 [metN] + CP31_02560 [metI] + CP31_02570 [metQ]/CP31_02580 [metQ] (relation type not given).
- Sucrose/Maltose/alpha,alpha-Trehalose is linked to ugpC (relation type not given).
- Oligopeptide is linked to the complex of CP31_04200 [oppF] + CP31_04195 [oppC] + CP31_04190 [oppB] + CP31_04185 [oppA] (relation type not given).
- alpha,alpha-Trehalose/Maltose is linked to the complex of CP31_02865 [thuG] + CP31_02870 [thuF] + CP31_02875 [thuE] (relation type not given).
- Glutathione is linked to the complex of CP31_02105 [gsiA] + CP31_02115 [gsiC] + CP31_02100 [gsiB] (relation type not given).
- Cellobiose is linked to ugpC (relation type not given).
- alpha-1,5-L-Arabinobiose/alpha-1,5-L-Arabinotriose/alpha-1,5-L-Arabinotetraose is linked to ugpC (relation type not given).
- Chitobiose is linked to ugpC (relation type not given).
- Coelichelin/Fe-enterobactin is linked to the complex of CP31_00190 [fagD] + CP31_00185 [fepD] + CP31_00175 [fepC] + CP31_00180 [fepG] (relation type not given).
- D-Glucose/D-Mannose is linked to ugpC (relation type not given).
- Zinc cation/Manganese/Fe2+ is linked to the complex of CP31_00615 [troB] + CP31_00625 [troD] + CP31_00620 [troC] + CP31_00630 [troA]/CP31_00610 [troA] (relation type not given).
- Biotin is linked to the complex of CP31_06730 [bioN] + CP31_06725 [bioM] + CP31_06720 [bioY] (relation type not given).
- Biotin is linked to the complex of CP31_04170 [ecfT] + CP31_06720 [bioY] (relation type not given).

Genes:
- modA (CP31_02170): molybdate ABC transporter substrate-binding protein [K02020]
- CP31_02165: ATP-binding cassette domain-containing protein [K02017; EC 7.3.2.5]
- CP31_01235: extracellular solute-binding protein [K02012]
- CP31_01230: transporter [K02011]
- CP31_01225: ATP-binding cassette domain-containing protein [K02010; EC 7.2.2.7]
- CP31_00555: glycine/betaine ABC transporter [K05845]
- CP31_00330: ABC transporter permease subunit [K05846]
- CP31_00335: ABC transporter permease subunit [K05846]
- CP31_00340: ATP-binding cassette domain-containing protein [K05847; EC 7.6.2.9]
- ugpC (CP31_02300): sn-glycerol-3-phosphate ABC transporter ATP-binding protein UgpC [K10112; EC 7.5.2.-]
- CP31_02270: extracellular solute-binding protein [K15770]
- CP31_02275: ABC transporter permease subunit [K15771]
- CP31_02280: ABC transporter permease subunit [K15772]
- CP31_02875: extracellular solute-binding protein [K10236]
- CP31_02870: ABC transporter permease subunit [K10237]
- CP31_02865: ABC transporter permease subunit [K10238]
- pstS (CP31_09100): phosphate ABC transporter substrate-binding protein PstS [K02040]
- pstC (CP31_09095): phosphate ABC transporter permease subunit PstC [K02037]
- pstA (CP31_09090): phosphate ABC transporter permease PstA [K02038]
- CP31_09085: phosphate ABC transporter ATP-binding protein [K02036; EC 7.3.2.1]
- CP31_03615: transporter substrate-binding domain-containing protein [K10005]
- CP31_03620: ABC transporter permease subunit [K10006]
- CP31_03625: ABC transporter permease subunit [K10007]
- CP31_03610: ATP-binding cassette domain-containing protein [K10008; EC 7.4.2.1]
- CP31_02570: methionine ABC transporter substrate-binding protein [K02073]
- CP31_02580: methionine ABC transporter substrate-binding protein [K02073]
- CP31_02560: ABC transporter permease subunit [K02072]
- CP31_02565: ATP-binding cassette domain-containing protein [K02071]
- CP31_04185: ABC transporter substrate-binding protein [K15580]
- CP31_04190: ABC transporter permease subunit [K15581]
- CP31_04195: ABC transporter permease subunit [K15582]
- CP31_04200: dipeptide ABC transporter ATP-binding protein [K10823]
- CP31_02100: ABC transporter family substrate-binding protein [K13889]
- CP31_02115: ABC transporter permease subunit [K13890]
- CP31_02105: dipeptide ABC transporter ATP-binding protein [K13892]
- CP31_00190: ABC transporter substrate-binding protein [K25286]
- CP31_00185: iron chelate uptake ABC transporter family permease subunit [K23186]
- CP31_00180: iron chelate uptake ABC transporter family permease subunit [K23187]
- CP31_00175: ATP-binding cassette domain-containing protein [K23188; EC 7.2.2.17, 7.2.2.-]
- CP31_00630: zinc ABC transporter solute-binding protein [K11707]
- CP31_00610: zinc ABC transporter solute-binding protein [K11707]
- CP31_00620: metal ABC transporter permease [K11708]
- CP31_00625: metal ABC transporter permease [K11709]
- CP31_00615: ATP-binding cassette domain-containing protein [K11710; EC 7.2.2.5]
- CP31_06720: biotin transporter BioY [K03523]
- CP31_06730: energy-coupling factor transporter transmembrane protein EcfT [K16783]
- CP31_06725: ATP-binding cassette domain-containing protein [K16784; EC 7.6.2.-]
- CP31_04170: energy-coupling factor transporter transmembrane protein EcfT [K16785]
- CP31_00645: ABC transporter permease [K09690]
- CP31_00640: ATP-binding cassette domain-containing protein [K09691; EC 7.5.2.14]
- CP31_10795: FtsX-like permease family protein [K09813]
- CP31_10790: ATP-binding cassette domain-containing protein [K09814; EC 7.6.2.-]
- CP31_03260: FtsX-like permease family protein [K09811]
- ftsE (CP31_03255): cell division ATP-binding protein FtsE [K09812]
- cydC (CP31_09060): thiol reductant ABC exporter subunit CydC [K16012]
- CP31_09055: ATP-binding cassette domain-containing protein [K16013]
